Cardiolipin Biosynthesis CL(22:6(4Z,7Z,10Z,13Z,16Z,19Z)/22:6(4Z,7Z,10Z,13Z,16Z,19Z)/18:1(9Z)/18:2(9Z,12Z)) (SMP0287949)

Organism: Homo sapiens
Category: Metabolite Pathway / Metabolic

Description
Cardiolipin (CL) is an important component of the inner mitochondrial membrane where it constitutes about 20% of the total lipid composition. It is essential for the optimal function of numerous enzymes that are involved in mitochondrial energy metabolism (Wikipedia). Cardiolipin biosynthesis occurs mainly in the mitochondria, but there also exists an alternative synthesis route for CDP-diacylglycerol that takes place in the endoplasmic reticulum. This second route may supplement this pathway. All membrane-localized enzymes are coloured dark green in the image. First, dihydroxyacetone phosphate (or glycerone phosphate) from glycolysis is used by the cytosolic enzyme glycerol-3-phosphate dehydrogenase [NAD(+)] to synthesize sn-glycerol 3-phosphate. Second, the mitochondrial outer membrane enzyme glycerol-3-phosphate acyltransferase esterifies an acyl-group to the sn-1 position of sn-glycerol 3-phosphate to form 1-acyl-sn-glycerol 3-phosphate (lysophosphatidic acid or LPA). Third, the enzyme 1-acyl-sn-glycerol-3-phosphate acyltransferase converts LPA into phosphatidic acid (PA or 1,2-diacyl-sn-glycerol 3-phosphate) by esterifying an acyl-group to the sn-2 position of the glycerol backbone. PA is then transferred to the inner mitochondrial membrane to continue cardiolipin synthesis. Fourth, magnesium-dependent phosphatidate cytidylyltransferase catalyzes the conversion of PA into CDP-diacylglycerol. Fifth, CDP-diacylglycerol--glycerol-3-phosphate 3-phosphatidyltransferase synthesizes phosphatidylglycerophosphate (PGP). Sixth, phosphatidylglycerophosphatase and protein-tyrosine phosphatase dephosphorylates PGP to form phosphatidylglycerol (PG). Last, cardiolipin synthase catalyzes the synthesis of cardiolipin by transferring a phosphatidyl group from a second CDP-diacylglycerol to PG. It requires a divalent metal cation cofactor.

Reactions among these elements
1. Dihydroxyacetone phosphate + NADH => Glycerol 3-phosphate + NAD; enzyme: Glycerol-3-phosphate dehydrogenase [NAD(+)], cytoplasmic (GPD1)
2. Docosahexaenoyl-CoA + Glycerol 3-phosphate => Coenzyme A + LysoPA(22:6(4Z,7Z,10Z,13Z,16Z,19Z)/0:0); enzyme: Glycerol-3-phosphate acyltransferase (GPAM)
3. LysoPA(22:6(4Z,7Z,10Z,13Z,16Z,19Z)/0:0) + Docosahexaenoyl-CoA => PA(22:6(4Z,7Z,10Z,13Z,16Z,19Z)/22:6(4Z,7Z,10Z,13Z,16Z,19Z)) + Coenzyme A; enzyme: 1-Acyl-sn-glycerol-3-phosphate acyltransferase epsilon (AGPAT5)
4. Cytidine triphosphate + PA(22:6(4Z,7Z,10Z,13Z,16Z,19Z)/22:6(4Z,7Z,10Z,13Z,16Z,19Z)) => Pyrophosphate + CDP-DG(22:6(4Z,7Z,10Z,13Z,16Z,19Z)/22:6(4Z,7Z,10Z,13Z,16Z,19Z)); enzyme: Phosphatidate cytidylyltransferase 2 (CDS2)
5. CDP-DG(22:6(4Z,7Z,10Z,13Z,16Z,19Z)/22:6(4Z,7Z,10Z,13Z,16Z,19Z)) + Glycerol 3-phosphate => PGP(22:6(4Z,7Z,10Z,13Z,16Z,19Z)/22:6(4Z,7Z,10Z,13Z,16Z,19Z)) + Cytidine monophosphate; enzyme: CDP-diacylglycerol--glycerol-3-phosphate 3-phosphatidyltransferase, mitochondrial (PGS1)

Proteins
Glycerol-3-phosphate dehydrogenase [NAD(+)], cytoplasmic (GPD1, P21695); 1-Acyl-sn-glycerol-3-phosphate acyltransferase epsilon (AGPAT5, Q9NUQ2); Phosphatidate cytidylyltransferase 2 (CDS2, O95674); CDP-diacylglycerol--glycerol-3-phosphate 3-phosphatidyltransferase, mitochondrial (PGS1, Q32NB8); Phosphatidylglycerophosphatase and protein-tyrosine phosphatase 1 (PTPMT1, Q8WUK0); Cardiolipin synthase (CRLS1, Q9UJA2); Glycerol-3-phosphate acyltransferase

Genes in the diagram
GPAM

Metabolites
CDP-DG(18:1(9Z)/18:2(9Z,12Z)); CDP-DG(22:6(4Z,7Z,10Z,13Z,16Z,19Z)/22:6(4Z,7Z,10Z,13Z,16Z,19Z)); Coenzyme A; Cytidine monophosphate; Cytidine triphosphate; Dihydroxyacetone phosphate; Docosahexaenoyl-CoA; Glycerol 3-phosphate; Hydrogen Ion; LysoPA(22:6(4Z,7Z,10Z,13Z,16Z,19Z)/0:0); NAD; NADH; PA(22:6(4Z,7Z,10Z,13Z,16Z,19Z)/22:6(4Z,7Z,10Z,13Z,16Z,19Z)); PG(16:0/16:0); PGP(22:6(4Z,7Z,10Z,13Z,16Z,19Z)/22:6(4Z,7Z,10Z,13Z,16Z,19Z)); Phosphate; Pyrophosphate; Water

References
PMID 16678169, PMID 21173190, PMID 22409430, PMID 16460752, PMID 24549054, PMID 7772607, PMID 14702039, PMID 17974005